A KEGG organism pathway
Organism: Enterobacteriaceae bacterium bta3-1 (Prokaryotes > Bacteria > Enterobacteria > unclassified Enterobacteriaceae)
Derived from the reference map by orthology, which does not show that the pathway is active here.

## Reactions
  L-Aspartate => L-Asparagine. ATP + L-Aspartate + Ammonia <=> AMP + Diphosphate + L-Asparagine (R00483, EC 6.3.1.1). Catalysed by aspartate--ammonia ligase: F652_3373.
  L-Asparagine => L-Aspartate. L-Asparagine + H2O <=> L-Aspartate + Ammonia (R00485, EC 3.5.1.1). Catalysed by L-asparaginase: F652_1572, F652_693.
  3-Cyano-L-alanine => gamma-Glutamyl-beta-cyanoalanine. 3-Cyano-L-alanine + L-Glutamate <=> gamma-Glutamyl-beta-cyanoalanine + H2O (R03970, EC 2.3.2.2). Catalysed by gamma-glutamyltranspeptidase / glutathione hydrolase: F652_429.
  3-Aminopropiononitrile => gamma-Glutamyl-beta-aminopropiononitrile. 3-Aminopropiononitrile + L-Glutamate <=> gamma-Glutamyl-beta-aminopropiononitrile + H2O (R03971, EC 2.3.2.2). Catalysed by gamma-glutamyltranspeptidase / glutathione hydrolase: F652_429.
  Dhurrin => (S)-4-Hydroxymandelonitrile. Dhurrin + H2O <=> (S)-4-Hydroxymandelonitrile + beta-D-Glucose (R10035, EC 3.2.1.21). Catalysed by beta-glucosidase: F652_1892.
  Glycine <=> L-Serine. 5,10-Methylenetetrahydrofolate + Glycine + H2O <=> Tetrahydrofolate + L-Serine (R00945, EC 2.1.2.1). Catalysed by glycine hydroxymethyltransferase: F652_52.
  Prunasin => Mandelonitrile. Prunasin + H2O <=> Mandelonitrile + D-Glucose (R02558, EC 3.2.1.21). Catalysed by beta-glucosidase: F652_1892.
  Amygdalin => Prunasin. Prunasin + D-Glucose <=> Amygdalin + H2O (R02985, EC 3.2.1.21). Catalysed by beta-glucosidase: F652_1892.
  Lotaustralin => (2R)-2-Hydroxy-2-methylbutanenitrile. Lotaustralin + H2O <=> (2R)-2-Hydroxy-2-methylbutanenitrile + beta-D-Glucose (R10039, EC 3.2.1.21). Catalysed by beta-glucosidase: F652_1892.
  Linamarin => Acetone cyanohydrin. Linamarin + H2O <=> Acetone cyanohydrin + beta-D-Glucose (R10040, EC 3.2.1.21). Catalysed by beta-glucosidase: F652_1892.

## Compounds on the reference map, across all species
Ammonia; Glycine; L-Aspartate; L-Serine; L-Phenylalanine; L-Tyrosine; L-Cysteine; L-Asparagine; L-Valine; Glutamate; L-Isoleucine; Formamide; Mandelonitrile; Prunasin; Hydrogen cyanide; Alanine; Linamarin; 3-Cyano-L-alanine; Acetone cyanohydrin; N-Hydroxy-L-tyrosine; (E)-2-Methylpropanal oxime; (S)-4-Hydroxymandelonitrile; (E)-4-Hydroxyphenylacetaldoxime; Dhurrin; 3-Aminopropiononitrile; gamma-Glutamyl-beta-cyanoalanine; alpha-Aminopropiononitrile; gamma-Amino-gamma-cyanobutanoate; gamma-Glutamyl-beta-aminopropiononitrile; Amygdalin; Lotaustralin; N,N-Dihydroxy-L-tyrosine; Phenylacetonitrile; (Z)-Phenylacetaldehyde oxime; (2R)-2-Hydroxy-2-methylbutanenitrile; (E)-2-Methylbutanal oxime; N-Hydroxy-L-phenylalanine; (E)-Phenylacetaldoxime; N,N-Dihydroxy-L-phenylalanine; N-Hydroxy-L-isoleucine; N,N-Dihydroxy-L-isoleucine; (Z)-2-Methylbutanal oxime; N-Hydroxy-L-valine; N,N-Dihydroxy-L-valine; (Z)-2-Methylpropanal oxime

The pathway described above: Cyanoamino acid metabolism - Enterobacteriaceae bacterium bta3-1
KEGG pathway ebb00460
Class: Metabolism > Metabolism of other amino acids

## Related pathways
  Alanine, aspartate and glutamate metabolism; Glycine, serine and threonine metabolism; Cysteine and methionine metabolism; Valine, leucine and isoleucine biosynthesis; Tyrosine metabolism; Phenylalanine metabolism; beta-Alanine metabolism; Selenocompound metabolism; D-Amino acid metabolism; Glutathione metabolism; Nitrogen metabolism
